A KEGG organism pathway
Organism: Francisella tularensis subsp. tularensis TI0902 (Prokaryotes > Bacteria > other Gammaproteobacteria > Francisella)
The steps and any description are KEGG's general ones. This genome's genes are matched to them by orthology.

[Reaction sequence 1 (genes listed for only part of it)]
1) L-Glutamate => L-Glutamyl-tRNA(Glu). tRNA(Glu) + L-Glutamate + ATP <=> L-Glutamyl-tRNA(Glu) + Diphosphate + AMP (R05578, EC 6.1.1.17). Catalysed by glutamyl-tRNA synthetase: gltX (FTV_0286).
2) L-Glutamyl-tRNA(Glu) => (S)-4-Amino-5-oxopentanoate. L-Glutamyl-tRNA(Glu) + NADPH + H+ <=> (S)-4-Amino-5-oxopentanoate + tRNA(Glu) + NADP+ (R04109, EC 1.2.1.70). Catalysed by glutamyl-tRNA reductase: hemA (FTV_0157).
3) (S)-4-Amino-5-oxopentanoate => 5-Aminolevulinate. 5-Aminolevulinate <=> (S)-4-Amino-5-oxopentanoate (R02272, EC 5.4.3.8). Catalysed by glutamate-1-semialdehyde 2,1-aminomutase: hemL (FTV_0881).
4) 5-Aminolevulinate => Porphobilinogen. 2 5-Aminolevulinate <=> Porphobilinogen + 2 H2O (R00036, EC 4.2.1.24). Catalysed by porphobilinogen synthase: hemB (FTV_0429).
5) Porphobilinogen => Hydroxymethylbilane. 4 Porphobilinogen + H2O <=> Hydroxymethylbilane + 4 Ammonia (R00084, EC 2.5.1.61). Catalysed by hydroxymethylbilane synthase: hemC (FTV_0241).
6) Hydroxymethylbilane => Uroporphyrinogen III. Hydroxymethylbilane <=> Uroporphyrinogen III + H2O (R03165, EC 4.2.1.75). Catalysed by uroporphyrinogen-III synthase: hemD (FTV_1346).
7) Uroporphyrinogen III => Coproporphyrinogen III. Uroporphyrinogen III <=> Coproporphyrinogen III + 4 CO2 (R03197, EC 4.1.1.37). Catalysed by uroporphyrinogen decarboxylase: hemE (FTV_0043).
8) Coproporphyrinogen III => Protoporphyrinogen IX. Coproporphyrinogen III + Oxygen <=> Protoporphyrinogen IX + 2 CO2 + 2 H2O (R03220, EC 1.3.3.3). Catalysed by coproporphyrinogen III oxidase: hemF (FTV_1017).
9) Protoporphyrinogen IX => Protoporphyrin. Reaction R03222 or R09489 or R12605. No gene is listed for this step.
10) Protoporphyrin => Heme. Protoporphyrin + Fe2+ <=> Heme + 2 H+ (R00310, EC 4.98.1.1). Catalysed by protoporphyrin/coproporphyrin ferrochelatase: hemH (FTV_1088).

[Further reactions]
- Coproporphyrin III => Fe-coproporphyrin III. Fe-coproporphyrin III + 2 H+ <=> Coproporphyrin III + Fe2+ (R11329, EC 4.99.1.9). Catalysed by protoporphyrin/coproporphyrin ferrochelatase: hemH.
- Uroporphyrinogen I => Coproporphyrinogen I. Uroporphyrinogen I <=> Coproporphyrinogen I + 4 CO2 (R04972, EC 4.1.1.37). Catalysed by uroporphyrinogen decarboxylase: hemE.
- Fe2+ => Fe3+. Oxygen + 4 Fe2+ + 4 H+ <=> 4 Fe3+ + 2 H2O (R00078, EC 1.16.3.1). Catalysed by bacterioferritin: FTV_1376.
- Heme => Heme O. Heme + H2O + trans,trans-Farnesyl diphosphate <=> Heme O + Diphosphate (R07411, EC 2.5.1.141). Catalysed by heme o synthase: cyoE (FTV_0264).

The pathway described above: Porphyrin metabolism - Francisella tularensis subsp. tularensis TI0902
KEGG pathway ftt00860
Class: Metabolism > Metabolism of cofactors and vitamins
